Path2Models BMID000000141784: Isoquinoline alkaloid biosynthesis
Organism: Legionella pneumophila subsp. pneumophila ATCC 43290
3 reactions and 4 genes.
The model assigns no subsystems; reactions are grouped by the KEGG pathway of their KEGG reaction, so a group may be only a fragment of its pathway. Arrows are two-way because the pipeline did not curate directions.

- 2-oxoglutarate + L-tyrosine zwitterion ⇌ 3-(4-hydroxyphenyl)pyruvate + L-glutamate in the intracellular. L-tyrosine:2-oxoglutarate aminotransferase (EC 2.6.1.1, 2.6.1.5, 2.6.1.57, 2.6.1.9), encoded by lp12_0071 or lp12_1179 or lp12_1938.
- H(+) + H2O + dioxygen + L-tyrosine zwitterion ⇌ H(+) + NH4(+) + 3-(4-hydroxyphenyl)pyruvate + hydrogen peroxide in the intracellular. L-Tyrosine:oxygen oxidoreductase (deaminating) (EC 1.4.3.2), encoded by lp12_0071 or lp12_1179 or lp12_1938.
- H2O + dopamine + dioxygen ⇌ 3,4-dihydroxyphenylacetaldehyde + NH4(+) + hydrogen peroxide in the intracellular. 4-(2-Aminoethyl)-1,2-benzenediol:oxygen oxidoreductase(deaminating)(flavin-containing) (EC 1.4.3.21, 1.4.3.4, 1.4.3.6, 1.4.9.2), encoded by lp12_2898.